Biotin metabolism in Pirellula staleyi DSM 6068
Subsystem of KBase model GCF_000025185.1, a genome-scale metabolic model of Pirellula staleyi DSM 6068. It holds 3 reactions and 3 genes.
The model file names no subsystems; reactions are grouped by the subsystem or pathway that their identifiers have in BiGG, VMH, KEGG or MetaCyc, so a group may be only a fragment of its pathway.

1. 6-Carboxyhexanoyl-CoA:L-alanine C-carboxyhexanoyltransferase (decarboxylating) (rxn02297_c0), EC 2.3.1.47
   L-Alanine + H+ + Pimeloyl-CoA -> CoA + CO2 + 8-Amino-7-oxononanoate  (cytosol)
   Genes: PSTA_RS02535
   KEGG R03210

2. S-Adenosyl-L-methionine:8-amino-7-oxononanoate aminotransferase (rxn02312_c0), EC 2.6.1.62
   S-Adenosyl-L-methionine + 8-Amino-7-oxononanoate <-> 7-8-Diaminononanoate + S-Adenosyl-4-methylthio-2-oxobutanoate  (cytosol)
   Genes: PSTA_RS19875
   KEGG R03231

3. 7,8-Diaminononanoate:carbon-dioxide cyclo-ligase (rxn02277_c0), EC 6.3.3.3
   ATP + CO2 + 7-8-Diaminononanoate -> ADP + Phosphate + 3 H+ + Dethiobiotin  (cytosol)
   Genes: PSTA_RS15835
   KEGG R03182

Genes: PSTA_RS19875, PSTA_RS15835, PSTA_RS02535